# Metabolic pathways - Paenibacillus barcinonensis (part 2 of 8)
KEGG pathway pbac01100
Organism: Paenibacillus barcinonensis (Prokaryotes > Bacteria > Bacilli > Paenibacillus)
Projected from a reference pathway through KEGG orthologs, so not all of it need apply to this organism.

[Glycolysis (Embden-Meyerhof pathway), glucose => pyruvate (module M00001, complete in this genome)]
8) 3-Phospho-D-glycerate <=> 2-Phospho-D-glycerate. 2-Phospho-D-glycerate <=> 3-Phospho-D-glycerate (R01518, EC 5.4.2.11, 5.4.2.12). Catalysed by 2,3-bisphosphoglycerate-dependent phosphoglycerate mutase: gpmA (HUB98_12995), HUB98_24350, HUB98_25010; 2,3-bisphosphoglycerate-independent phosphoglycerate mutase: HUB98_17990; 2,3-bisphosphoglycerate-dependent phosphoglycerate mutase: HUB98_03145, HUB98_19690, HUB98_22120.
9) 2-Phospho-D-glycerate <=> Phosphoenolpyruvate. 2-Phospho-D-glycerate <=> Phosphoenolpyruvate + H2O (R00658, EC 4.2.1.11). Catalysed by enolase 1/2/3: eno (HUB98_17995).
10) Phosphoenolpyruvate <=> Pyruvate. ATP + Pyruvate <=> ADP + Phosphoenolpyruvate (R00200, EC 2.7.1.40). Catalysed by pyruvate kinase: pyk (HUB98_18695), pyk (HUB98_25970).

[Methionine biosynthesis, aspartate => homoserine => methionine (module M00017, complete in this genome)]
1) L-Aspartate <=> 4-Phospho-L-aspartate. ATP + L-Aspartate <=> ADP + 4-Phospho-L-aspartate (R00480, EC 2.7.2.4). Catalysed by aspartate kinase: HUB98_06885, dapG (HUB98_28260).
2) 4-Phospho-L-aspartate <=> L-Aspartate 4-semialdehyde. L-Aspartate 4-semialdehyde + Orthophosphate + NADP+ <=> 4-Phospho-L-aspartate + NADPH + H+ (R02291, EC 1.2.1.11). Catalysed by aspartate-semialdehyde dehydrogenase: asd (HUB98_00695).
3) L-Aspartate 4-semialdehyde <=> L-Homoserine. L-Homoserine + NAD+ <=> L-Aspartate 4-semialdehyde + NADH + H+ (R01773, EC 1.1.1.3). Catalysed by homoserine dehydrogenase: HUB98_10835. Alternatively: L-Homoserine + NADP+ <=> L-Aspartate 4-semialdehyde + NADPH + H+ (R01775, EC 1.1.1.3). Catalysed by homoserine dehydrogenase: HUB98_10835.
4) L-Homoserine <=> O-Succinyl-L-homoserine. Succinyl-CoA + L-Homoserine <=> CoA + O-Succinyl-L-homoserine (R01777, EC 2.3.1.46). Catalysed by homoserine O-succinyltransferase/O-acetyltransferase: metA (HUB98_25400).
5) O-Succinyl-L-homoserine <=> L-Cystathionine. O-Succinyl-L-homoserine + L-Cysteine <=> L-Cystathionine + Succinate (R03260, EC 2.5.1.48). Catalysed by cystathionine gamma-synthase: HUB98_25405.
6) From the product of step 3: L-Homoserine <=> O-Phospho-L-homoserine. ATP + L-Homoserine <=> ADP + O-Phospho-L-homoserine (R01771, EC 2.7.1.39). Catalysed by homoserine kinase: HUB98_10825; homoserine kinase type II: HUB98_27630.
7) O-Phospho-L-homoserine <=> L-Cystathionine. Reaction R13363. No gene is listed for this step.
8) L-Cystathionine <=> L-Homocysteine. L-Cystathionine + H2O <=> L-Homocysteine + Ammonia + Pyruvate (R01286, EC 4.4.1.13). Catalysed by cysteine-S-conjugate beta-lyase: HUB98_25410; cysteine-S-conjugate beta-lyase: HUB98_07860, HUB98_22400.
9) L-Homocysteine <=> L-Methionine. 5-Methyltetrahydrofolate + L-Homocysteine <=> Tetrahydrofolate + L-Methionine (R00946, EC 2.1.1.13). Catalysed by 5-methyltetrahydrofolate--homocysteine methyltransferase: metH (HUB98_03575); methionine synthase / methylenetetrahydrofolate reductase (NADH): HUB98_07530. Alternatively: 5-Methyltetrahydropteroyltri-L-glutamate + L-Homocysteine <=> Tetrahydropteroyltri-L-glutamate + L-Methionine (R04405, EC 2.1.1.14). Catalysed by 5-methyltetrahydropteroyltriglutamate--homocysteine methyltransferase: metE (HUB98_01200).

[Cobalamin biosynthesis, cobyrinate a,c-diamide => cobalamin (module M00122, complete in this genome)]
1) Cob(II)yrinate a,c diamide <=> Adenosyl cobyrinate a,c diamide. 2 ATP + 2 Cob(II)yrinate a,c diamide + [Reduced NADPH---hemoprotein reductase] <=> 2 Triphosphate + 2 Adenosyl cobyrinate a,c diamide + [Oxidized NADPH---hemoprotein reductase] (R12184, EC 2.5.1.17). Catalysed by cob(I)alamin adenosyltransferase: HUB98_25355.
2) Adenosyl cobyrinate a,c diamide <=> Adenosyl cobyrinate hexaamide. Adenosyl cobyrinate a,c diamide + 4 L-Glutamine + 4 ATP + 4 H2O <=> Adenosyl cobyrinate hexaamide + 4 L-Glutamate + 4 Orthophosphate + 4 ADP (R05225, EC 6.3.5.10). Catalysed by adenosylcobyric acid synthase: HUB98_23935.
3) Adenosyl cobyrinate hexaamide <=> Adenosyl cobinamide. ATP + Adenosyl cobyrinate hexaamide + (R)-1-Aminopropan-2-ol <=> ADP + Orthophosphate + Adenosyl cobinamide (R07302, EC 6.3.1.10). Catalysed by adenosylcobinamide-phosphate synthase: cobD (HUB98_23895).
4) Adenosyl cobinamide <=> Adenosyl cobinamide phosphate. Adenosyl cobinamide + ATP <=> Adenosyl cobinamide phosphate + ADP (R05221, EC 2.7.1.156). Catalysed by adenosylcobinamide kinase / adenosylcobinamide-phosphate guanylyltransferase: cobU (HUB98_23925), HUB98_25350. Alternatively: Adenosyl cobinamide + GTP <=> Adenosyl cobinamide phosphate + GDP (R06558, EC 2.7.1.156). Catalysed by adenosylcobinamide kinase / adenosylcobinamide-phosphate guanylyltransferase: cobU, HUB98_25350.
* Alternative to steps 3-4: Adenosyl cobyrinate hexaamide <=> Adenosyl cobinamide phosphate. Adenosyl cobyrinate hexaamide + D-1-Aminopropan-2-ol O-phosphate + ATP <=> Adenosyl cobinamide phosphate + ADP + Orthophosphate (R06529, EC 6.3.1.10). Catalysed by adenosylcobinamide-phosphate synthase: cobD.
5) Adenosyl cobinamide phosphate <=> Adenosine-GDP-cobinamide. Adenosyl cobinamide phosphate + GTP <=> Adenosine-GDP-cobinamide + Diphosphate (R05222, EC 2.7.7.62). Catalysed by adenosylcobinamide kinase / adenosylcobinamide-phosphate guanylyltransferase: cobU, HUB98_25350.
6) New starting compound: Dimethylbenzimidazole <=> N1-(5-Phospho-alpha-D-ribosyl)-5,6-dimethylbenzimidazole. Nicotinate D-ribonucleotide + Dimethylbenzimidazole <=> Nicotinate + N1-(5-Phospho-alpha-D-ribosyl)-5,6-dimethylbenzimidazole + H+ (R04148, EC 2.4.2.21). Catalysed by nicotinate-nucleotide--dimethylbenzimidazole phosphoribosyltransferase: cobT (HUB98_23920).
7) N1-(5-Phospho-alpha-D-ribosyl)-5,6-dimethylbenzimidazole <=> alpha-Ribazole. N1-(5-Phospho-alpha-D-ribosyl)-5,6-dimethylbenzimidazole + H2O <=> alpha-Ribazole + Orthophosphate (R04594, EC 3.1.3.73). Catalysed by alpha-ribazole phosphatase: HUB98_23900.
8) Adenosine-GDP-cobinamide + alpha-Ribazole <=> Cobamide coenzyme. Cobamide coenzyme + GMP <=> Adenosine-GDP-cobinamide + alpha-Ribazole (R05223, EC 2.7.8.26). Catalysed by adenosylcobinamide-GDP ribazoletransferase: HUB98_23930.

[Riboflavin biosynthesis, plants and bacteria, GTP => riboflavin/FMN/FAD (module M00125, complete in this genome)]
1) GTP <=> 2,5-Diamino-6-(5-phospho-D-ribosylamino)pyrimidin-4(3H)-one. GTP + 4 H2O <=> Formate + 2,5-Diamino-6-(5-phospho-D-ribosylamino)pyrimidin-4(3H)-one + 2 Orthophosphate (R00425, EC 3.5.4.25). Catalysed by GTP cyclohydrolase II: HUB98_15315; 3,4-dihydroxy 2-butanone 4-phosphate synthase / GTP cyclohydrolase II: HUB98_06575.
2) 2,5-Diamino-6-(5-phospho-D-ribosylamino)pyrimidin-4(3H)-one <=> 5-Amino-6-(5'-phosphoribosylamino)uracil. 2,5-Diamino-6-(5-phospho-D-ribosylamino)pyrimidin-4(3H)-one + H2O <=> 5-Amino-6-(5'-phosphoribosylamino)uracil + Ammonia (R03459, EC 3.5.4.26). Catalysed by diaminohydroxyphosphoribosylaminopyrimidine deaminase / 5-amino-6-(5-phosphoribosylamino)uracil reductase: ribD (HUB98_06585).
3) 5-Amino-6-(5'-phosphoribosylamino)uracil <=> 5-Amino-6-(5'-phospho-D-ribitylamino)uracil. 5-Amino-6-(5'-phospho-D-ribitylamino)uracil + NADP+ <=> 5-Amino-6-(5'-phosphoribosylamino)uracil + NADPH + H+ (R03458, EC 1.1.1.193). Catalysed by diaminohydroxyphosphoribosylaminopyrimidine deaminase / 5-amino-6-(5-phosphoribosylamino)uracil reductase: ribD.
4) 5-Amino-6-(5'-phospho-D-ribitylamino)uracil <=> 5-Amino-6-(1-D-ribitylamino)uracil. 5-Amino-6-(5'-phospho-D-ribitylamino)uracil + H2O <=> 5-Amino-6-(1-D-ribitylamino)uracil + Orthophosphate (R07280, EC 3.1.3.104). Catalysed by 5-amino-6-(5-phospho-D-ribitylamino)uracil phosphatase: HUB98_11890.
5) New starting compound: D-Ribulose 5-phosphate <=> L-3,4-Dihydroxybutan-2-one 4-phosphate. D-Ribulose 5-phosphate <=> L-3,4-Dihydroxybutan-2-one 4-phosphate + Formate (R07281, EC 4.1.99.12). Catalysed by 3,4-dihydroxy 2-butanone 4-phosphate synthase / GTP cyclohydrolase II: HUB98_06575.
6) 5-Amino-6-(1-D-ribitylamino)uracil + L-3,4-Dihydroxybutan-2-one 4-phosphate <=> 6,7-Dimethyl-8-(D-ribityl)lumazine. 5-Amino-6-(1-D-ribitylamino)uracil + L-3,4-Dihydroxybutan-2-one 4-phosphate <=> 6,7-Dimethyl-8-(D-ribityl)lumazine + 2 H2O + Orthophosphate (R04457, EC 2.5.1.78). Catalysed by 6,7-dimethyl-8-ribityllumazine synthase: HUB98_06570.
7) 6,7-Dimethyl-8-(D-ribityl)lumazine <=> Riboflavin. 2 6,7-Dimethyl-8-(D-ribityl)lumazine <=> Riboflavin + 5-Amino-6-(1-D-ribitylamino)uracil (R00066, EC 2.5.1.9). Catalysed by riboflavin synthase: ribE (HUB98_06580).
8) Riboflavin <=> FMN. ATP + Riboflavin <=> ADP + FMN (R00549, EC 2.7.1.26). Catalysed by riboflavin kinase / FMN adenylyltransferase: HUB98_28220.
9) FMN <=> FAD. ATP + FMN <=> Diphosphate + FAD (R00161, EC 2.7.7.2). Catalysed by riboflavin kinase / FMN adenylyltransferase: HUB98_28220.

[C5 isoprenoid biosynthesis, non-mevalonate pathway (module M00096, complete in this genome)]
1) D-Glyceraldehyde 3-phosphate + Pyruvate <=> 1-Deoxy-D-xylulose 5-phosphate. Pyruvate + D-Glyceraldehyde 3-phosphate <=> 1-Deoxy-D-xylulose 5-phosphate + CO2 (R05636, EC 2.2.1.7). Catalysed by 1-deoxy-D-xylulose-5-phosphate synthase: dxs (HUB98_06790).
2) 1-Deoxy-D-xylulose 5-phosphate <=> 2-C-Methyl-D-erythritol 4-phosphate. 2-C-Methyl-D-erythritol 4-phosphate + NADP+ <=> 1-Deoxy-D-xylulose 5-phosphate + NADPH + H+ (R05688, EC 1.1.1.267). Catalysed by 1-deoxy-D-xylulose-5-phosphate reductoisomerase: HUB98_28160.
3) 2-C-Methyl-D-erythritol 4-phosphate <=> 4-(Cytidine 5'-diphospho)-2-C-methyl-D-erythritol. 2-C-Methyl-D-erythritol 4-phosphate + CTP <=> 4-(Cytidine 5'-diphospho)-2-C-methyl-D-erythritol + Diphosphate (R05633, EC 2.7.7.60). Catalysed by 2-C-methyl-D-erythritol 4-phosphate cytidylyltransferase: ispD (HUB98_13800).
4) 4-(Cytidine 5'-diphospho)-2-C-methyl-D-erythritol <=> 2-Phospho-4-(cytidine 5'-diphospho)-2-C-methyl-D-erythritol. 4-(Cytidine 5'-diphospho)-2-C-methyl-D-erythritol + ATP <=> 2-Phospho-4-(cytidine 5'-diphospho)-2-C-methyl-D-erythritol + ADP (R05634, EC 2.7.1.148). Catalysed by 4-diphosphocytidyl-2-C-methyl-D-erythritol kinase: HUB98_17255.
5) 2-Phospho-4-(cytidine 5'-diphospho)-2-C-methyl-D-erythritol <=> 2-C-Methyl-D-erythritol 2,4-cyclodiphosphate. 2-Phospho-4-(cytidine 5'-diphospho)-2-C-methyl-D-erythritol <=> 2-C-Methyl-D-erythritol 2,4-cyclodiphosphate + CMP (R05637, EC 4.6.1.12). Catalysed by 2-C-methyl-D-erythritol 2,4-cyclodiphosphate synthase: HUB98_13795.
6) 2-C-Methyl-D-erythritol 2,4-cyclodiphosphate <=> 1-Hydroxy-2-methyl-2-butenyl 4-diphosphate. 2-C-Methyl-D-erythritol 2,4-cyclodiphosphate + 2 Reduced ferredoxin <=> 1-Hydroxy-2-methyl-2-butenyl 4-diphosphate + H2O + 2 Oxidized ferredoxin (R08689, EC 1.17.7.1). Catalysed by (E)-4-hydroxy-3-methylbut-2-enyl-diphosphate synthase: ispG (HUB98_11005). Alternatively: 1-Hydroxy-2-methyl-2-butenyl 4-diphosphate + H2O + Oxidized flavodoxin <=> 2-C-Methyl-D-erythritol 2,4-cyclodiphosphate + Reduced flavodoxin (R10859, EC 1.17.7.3). Catalysed by (E)-4-hydroxy-3-methylbut-2-enyl-diphosphate synthase: ispG.
7) 1-Hydroxy-2-methyl-2-butenyl 4-diphosphate <=> Isopentenyl diphosphate. 1-Hydroxy-2-methyl-2-butenyl 4-diphosphate + 2 Reduced ferredoxin + 2 H+ <=> Isopentenyl diphosphate + 2 Oxidized ferredoxin + H2O (R05884, EC 1.17.7.4). Catalysed by 4-hydroxy-3-methylbut-2-en-1-yl diphosphate reductase: HUB98_25500.
8) Isopentenyl diphosphate <=> Dimethylallyl diphosphate (R01123, EC 5.3.3.2). Catalysed by isopentenyl-diphosphate Delta-isomerase: HUB98_14505.

[Heme biosynthesis, bacteria, glutamyl-tRNA => coproporphyrin III => heme (module M00926, complete in this genome)]
1) L-Glutamyl-tRNA(Glu) <=> (S)-4-Amino-5-oxopentanoate. L-Glutamyl-tRNA(Glu) + NADPH + H+ <=> (S)-4-Amino-5-oxopentanoate + tRNA(Glu) + NADP+ (R04109, EC 1.2.1.70). Catalysed by glutamyl-tRNA reductase: HUB98_10985.
2) (S)-4-Amino-5-oxopentanoate <=> 5-Aminolevulinate. 5-Aminolevulinate <=> (S)-4-Amino-5-oxopentanoate (R02272, EC 5.4.3.8). Catalysed by glutamate-1-semialdehyde 2,1-aminomutase: HUB98_00945, HUB98_02245, HUB98_08840, hemL (HUB98_10955), HUB98_20715.
3) 5-Aminolevulinate <=> Porphobilinogen. 2 5-Aminolevulinate <=> Porphobilinogen + 2 H2O (R00036, EC 4.2.1.24). Catalysed by porphobilinogen synthase: hemB (HUB98_10960).
4) Porphobilinogen <=> Hydroxymethylbilane. 4 Porphobilinogen + H2O <=> Hydroxymethylbilane + 4 Ammonia (R00084, EC 2.5.1.61). Catalysed by hydroxymethylbilane synthase: hemC (HUB98_10970).
5) Hydroxymethylbilane <=> Uroporphyrinogen III. Hydroxymethylbilane <=> Uroporphyrinogen III + H2O (R03165, EC 4.2.1.75). Catalysed by uroporphyrinogen-III synthase: HUB98_14905; uroporphyrinogen III methyltransferase / synthase: cobA (HUB98_10965).
6) Uroporphyrinogen III <=> Coproporphyrinogen III. Uroporphyrinogen III <=> Coproporphyrinogen III + 4 CO2 (R03197, EC 4.1.1.37). Catalysed by uroporphyrinogen decarboxylase: hemE (HUB98_26970).
7) Coproporphyrinogen III <=> Coproporphyrin III. Coproporphyrinogen III + 3 Oxygen <=> Coproporphyrin III + 3 Hydrogen peroxide (R04178, EC 1.3.3.15). Catalysed by protoporphyrinogen/coproporphyrinogen III oxidase: hemY (HUB98_26980).
8) Coproporphyrin III <=> Fe-coproporphyrin III. Fe-coproporphyrin III + 2 H+ <=> Coproporphyrin III + Fe2+ (R11329, EC 4.99.1.9). Catalysed by protoporphyrin/coproporphyrin ferrochelatase: HUB98_26975.
9) Fe-coproporphyrin III <=> Heme. Fe-coproporphyrin III + 2 Hydrogen peroxide <=> Heme + 2 CO2 + 4 H2O (R11522, EC 1.3.98.5). Catalysed by hydrogen peroxide-dependent heme synthase: HUB98_11725.

[Lysine biosynthesis, DAP aminotransferase pathway, aspartate => lysine (module M00527, complete in this genome)]
1) L-Aspartate <=> 4-Phospho-L-aspartate. Reaction R00480 (HUB98_06885, dapG), as in step 1 of module M00017.
2) 4-Phospho-L-aspartate <=> L-Aspartate 4-semialdehyde. Reaction R02291 (asd), as in step 2 of module M00017.
3) L-Aspartate 4-semialdehyde <=> (2S,4S)-4-Hydroxy-2,3,4,5-tetrahydrodipicolinate. L-Aspartate 4-semialdehyde + Pyruvate <=> (2S,4S)-4-Hydroxy-2,3,4,5-tetrahydrodipicolinate + H2O (R10147, EC 4.3.3.7). Catalysed by 4-hydroxy-tetrahydrodipicolinate synthase: dapA (HUB98_00930), dapA (HUB98_28265).
4) (2S,4S)-4-Hydroxy-2,3,4,5-tetrahydrodipicolinate <=> 2,3,4,5-Tetrahydrodipicolinate. 2,3,4,5-Tetrahydrodipicolinate + NAD+ + H2O <=> (2S,4S)-4-Hydroxy-2,3,4,5-tetrahydrodipicolinate + NADH + H+ (R04198, EC 1.17.1.8). Catalysed by 4-hydroxy-tetrahydrodipicolinate reductase: HUB98_04840. Alternatively: 2,3,4,5-Tetrahydrodipicolinate + NADP+ + H2O <=> (2S,4S)-4-Hydroxy-2,3,4,5-tetrahydrodipicolinate + NADPH + H+ (R04199, EC 1.17.1.8). Catalysed by 4-hydroxy-tetrahydrodipicolinate reductase: HUB98_04840.
5) 2,3,4,5-Tetrahydrodipicolinate <=> LL-2,6-Diaminoheptanedioate. LL-2,6-Diaminoheptanedioate + 2-Oxoglutarate <=> 2,3,4,5-Tetrahydrodipicolinate + L-Glutamate + H2O (R07613, EC 2.6.1.83). Catalysed by LL-diaminopimelate aminotransferase: HUB98_08050, HUB98_09545.
6) LL-2,6-Diaminoheptanedioate <=> meso-2,6-Diaminoheptanedioate (R02735, EC 5.1.1.7). Catalysed by diaminopimelate epimerase: HUB98_07535.
7) meso-2,6-Diaminoheptanedioate <=> L-Lysine. meso-2,6-Diaminoheptanedioate <=> L-Lysine + CO2 (R00451, EC 4.1.1.20). Catalysed by diaminopimelate decarboxylase: lysA (HUB98_06600).

[Deoxyribonucleotide biosynthesis, ADP/GDP/CDP/UDP => dATP/dGTP/dCTP/dUTP (module M00053, complete in this genome)]
1) ADP <=> dADP. dADP + Thioredoxin disulfide + H2O <=> Thioredoxin + ADP (R02017, EC 1.17.4.1). Catalysed by ribonucleoside-diphosphate reductase alpha chain: HUB98_05550, HUB98_20015, HUB98_27340; ribonucleoside-diphosphate reductase beta chain: HUB98_05545, HUB98_20010.
2) dADP <=> dATP. ATP + dADP <=> ADP + dATP (R01137, EC 2.7.4.6). Catalysed by nucleoside-diphosphate kinase: ndk (HUB98_04980).
3) New starting compound: GDP <=> dGDP. dGDP + Thioredoxin disulfide + H2O <=> GDP + Thioredoxin (R02019, EC 1.17.4.1). Catalysed by ribonucleoside-diphosphate reductase alpha chain: HUB98_05550, HUB98_20015, HUB98_27340; ribonucleoside-diphosphate reductase beta chain: HUB98_05545, HUB98_20010.
4) dGDP <=> dGTP. ATP + dGDP <=> ADP + dGTP (R01857, EC 2.7.4.6). Catalysed by nucleoside-diphosphate kinase: ndk.
5) New starting compound: CDP <=> dCDP. dCDP + Thioredoxin disulfide + H2O <=> Thioredoxin + CDP (R02024, EC 1.17.4.1). Catalysed by ribonucleoside-diphosphate reductase alpha chain: HUB98_05550, HUB98_20015, HUB98_27340; ribonucleoside-diphosphate reductase beta chain: HUB98_05545, HUB98_20010.
6) dCDP <=> dCTP. ATP + dCDP <=> ADP + dCTP (R02326, EC 2.7.4.6). Catalysed by nucleoside-diphosphate kinase: ndk.
7) New starting compound: UDP <=> dUDP. dUDP + Thioredoxin disulfide + H2O <=> Thioredoxin + UDP (R02018, EC 1.17.4.1). Catalysed by ribonucleoside-diphosphate reductase alpha chain: HUB98_05550, HUB98_20015, HUB98_27340; ribonucleoside-diphosphate reductase beta chain: HUB98_05545, HUB98_20010.
8) dUDP <=> dUTP. ATP + dUDP <=> ADP + dUTP (R02331, EC 2.7.4.6). Catalysed by nucleoside-diphosphate kinase: ndk.

[PreQ1 biosynthesis, GTP => 7-Aminomethyl-7-deazaguanine (module M00988, complete in this genome)]
1) GTP <=> Formamidopyrimidine nucleoside triphosphate. GTP + H2O <=> Formamidopyrimidine nucleoside triphosphate (R00428, EC 3.5.4.16). Catalysed by GTP cyclohydrolase IA: folE (HUB98_16515), folE (HUB98_20550); GTP cyclohydrolase IB: HUB98_02280.
2) Formamidopyrimidine nucleoside triphosphate <=> 2,5-Diaminopyrimidine nucleoside triphosphate. Formamidopyrimidine nucleoside triphosphate + H2O <=> 2,5-Diaminopyrimidine nucleoside triphosphate + Formate (R05046, EC 3.5.4.16). Catalysed by GTP cyclohydrolase IA: folE; GTP cyclohydrolase IB: HUB98_02280.
3) 2,5-Diaminopyrimidine nucleoside triphosphate <=> 2,5-Diamino-6-(5'-triphosphoryl-3',4'-trihydroxy-2'-oxopentyl)-amino-4-oxopyrimidine (R05048, EC 3.5.4.16). Catalysed by GTP cyclohydrolase IA: folE; GTP cyclohydrolase IB: HUB98_02280.
4) 2,5-Diamino-6-(5'-triphosphoryl-3',4'-trihydroxy-2'-oxopentyl)-amino-4-oxopyrimidine <=> 7,8-Dihydroneopterin 3'-triphosphate. 7,8-Dihydroneopterin 3'-triphosphate + H2O <=> 2,5-Diamino-6-(5'-triphosphoryl-3',4'-trihydroxy-2'-oxopentyl)-amino-4-oxopyrimidine (R04639, EC 3.5.4.16). Catalysed by GTP cyclohydrolase IA: folE; GTP cyclohydrolase IB: HUB98_02280.
5) 7,8-Dihydroneopterin 3'-triphosphate <=> 6-Carboxy-5,6,7,8-tetrahydropterin. 7,8-Dihydroneopterin 3'-triphosphate + H2O <=> 6-Carboxy-5,6,7,8-tetrahydropterin + Acetaldehyde + Triphosphate (R09959, EC 4.1.2.50). Catalysed by 6-pyruvoyltetrahydropterin/6-carboxytetrahydropterin synthase: HUB98_16520, queD (HUB98_22825).
6) 6-Carboxy-5,6,7,8-tetrahydropterin <=> 7-Carboxy-7-carbaguanine. 6-Carboxy-5,6,7,8-tetrahydropterin <=> 7-Carboxy-7-carbaguanine + Ammonia (R10002, EC 4.3.99.3). Catalysed by 7-carboxy-7-deazaguanine synthase: queE (HUB98_22820).
7) 7-Carboxy-7-carbaguanine <=> 7-Cyano-7-carbaguanine. 2 ATP + Ammonia + 7-Carboxy-7-carbaguanine <=> 2 AMP + 2 Diphosphate + 7-Cyano-7-carbaguanine (R09978, EC 6.3.4.20). Catalysed by 7-cyano-7-deazaguanine synthase: queC (HUB98_22830).
8) 7-Cyano-7-carbaguanine <=> 7-Aminomethyl-7-carbaguanine. 7-Aminomethyl-7-carbaguanine + 2 NADP+ <=> 7-Cyano-7-carbaguanine + 2 NADPH + 2 H+ (R07605, EC 1.7.1.13). Catalysed by 7-cyano-7-deazaguanine reductase: queF (HUB98_22815).

[Shikimate pathway, phosphoenolpyruvate + erythrose-4P => chorismate (module M00022, complete in this genome)]
1) Phosphoenolpyruvate + D-Erythrose 4-phosphate <=> 2-Dehydro-3-deoxy-D-arabino-heptonate 7-phosphate. Phosphoenolpyruvate + D-Erythrose 4-phosphate + H2O <=> 2-Dehydro-3-deoxy-D-arabino-heptonate 7-phosphate + Orthophosphate (R01826, EC 2.5.1.54). Catalysed by 3-deoxy-7-phosphoheptulonate synthase: aroF (HUB98_25505).
2) 2-Dehydro-3-deoxy-D-arabino-heptonate 7-phosphate <=> 3-Dehydroquinate. 2-Dehydro-3-deoxy-D-arabino-heptonate 7-phosphate <=> 3-Dehydroquinate + Orthophosphate (R03083, EC 4.2.3.4). Catalysed by 3-dehydroquinate synthase: aroB (HUB98_04965).
3) 3-Dehydroquinate <=> 3-Dehydroshikimate. 3-Dehydroquinate <=> 3-Dehydroshikimate + H2O (R03084, EC 4.2.1.10). Catalysed by 3-dehydroquinate dehydratase II: aroQ (HUB98_06900).
4) 3-Dehydroshikimate <=> Shikimate. Shikimate + NADP+ <=> 3-Dehydroshikimate + NADPH + H+ (R02413, EC 1.1.1.25). Catalysed by shikimate dehydrogenase: aroE (HUB98_08715).
5) Shikimate <=> Shikimate 3-phosphate. ATP + Shikimate <=> ADP + Shikimate 3-phosphate (R02412, EC 2.7.1.71). Catalysed by shikimate kinase: HUB98_07710.
6) Shikimate 3-phosphate <=> 5-O-(1-Carboxyvinyl)-3-phosphoshikimate. Phosphoenolpyruvate + Shikimate 3-phosphate <=> Orthophosphate + 5-O-(1-Carboxyvinyl)-3-phosphoshikimate (R03460, EC 2.5.1.19). Catalysed by 3-phosphoshikimate 1-carboxyvinyltransferase: aroA (HUB98_07700).
7) 5-O-(1-Carboxyvinyl)-3-phosphoshikimate <=> Chorismate. 5-O-(1-Carboxyvinyl)-3-phosphoshikimate <=> Chorismate + Orthophosphate (R01714, EC 4.2.3.5). Catalysed by chorismate synthase: aroC (HUB98_04970).

[UDP-MurNAc biosynthesis, Fru-6P => UDP-MurNAc (module M00995, complete in this genome)]
1) D-Fructose 6-phosphate <=> D-Glucosamine 6-phosphate. L-Glutamine + D-Fructose 6-phosphate <=> L-Glutamate + D-Glucosamine 6-phosphate (R00768, EC 2.6.1.16). Catalysed by glutamine---fructose-6-phosphate transaminase (isomerizing): glmS (HUB98_13245).
2) D-Glucosamine 6-phosphate <=> alpha-D-Glucosamine 1-phosphate. alpha-D-Glucosamine 1-phosphate <=> D-Glucosamine 6-phosphate (R02060, EC 5.4.2.10). Catalysed by phosphoglucosamine mutase: HUB98_13255.
3) alpha-D-Glucosamine 1-phosphate <=> N-Acetyl-alpha-D-glucosamine 1-phosphate. Acetyl-CoA + alpha-D-Glucosamine 1-phosphate <=> CoA + N-Acetyl-alpha-D-glucosamine 1-phosphate (R05332, EC 2.3.1.157). Catalysed by bifunctional UDP-N-acetylglucosamine pyrophosphorylase / glucosamine-1-phosphate N-acetyltransferase: glmU (HUB98_17270).
4) N-Acetyl-alpha-D-glucosamine 1-phosphate <=> UDP-N-acetyl-alpha-D-glucosamine. UTP + N-Acetyl-alpha-D-glucosamine 1-phosphate <=> Diphosphate + UDP-N-acetyl-alpha-D-glucosamine (R00416, EC 2.7.7.23). Catalysed by bifunctional UDP-N-acetylglucosamine pyrophosphorylase / glucosamine-1-phosphate N-acetyltransferase: glmU.
5) UDP-N-acetyl-alpha-D-glucosamine <=> UDP-N-acetyl-3-(1-carboxyvinyl)-D-glucosamine. Phosphoenolpyruvate + UDP-N-acetyl-alpha-D-glucosamine <=> UDP-N-acetyl-3-(1-carboxyvinyl)-D-glucosamine + Orthophosphate (R00660, EC 2.5.1.7). Catalysed by UDP-N-acetylglucosamine 1-carboxyvinyltransferase: murA (HUB98_08145), murA (HUB98_14355), HUB98_17685.
6) UDP-N-acetyl-3-(1-carboxyvinyl)-D-glucosamine <=> UDP-N-acetylmuramate. UDP-N-acetylmuramate + NAD+ <=> UDP-N-acetyl-3-(1-carboxyvinyl)-D-glucosamine + NADH + H+ (R03191, EC 1.3.1.98). Catalysed by UDP-N-acetylmuramate dehydrogenase: murB (HUB98_01140). Alternatively: UDP-N-acetylmuramate + NADP+ <=> UDP-N-acetyl-3-(1-carboxyvinyl)-D-glucosamine + NADPH + H+ (R03192, EC 1.3.1.98). Catalysed by UDP-N-acetylmuramate dehydrogenase: murB.

[Pyrimidine degradation, uracil => beta-alanine, thymine => 3-aminoisobutanoate (module M00046, complete in this genome)]
1) Uracil <=> 5,6-Dihydrouracil. 5,6-Dihydrouracil + NAD+ <=> Uracil + NADH + H+ (R00977, EC 1.3.1.1). Catalysed by dihydropyrimidine dehydrogenase (NAD+) subunit PreT: HUB98_14600; dihydropyrimidine dehydrogenase (NAD+) subunit PreA: preA (HUB98_14595).
2) 5,6-Dihydrouracil <=> 3-Ureidopropionate. 5,6-Dihydrouracil + H2O <=> 3-Ureidopropionate (R02269, EC 3.5.2.2). Catalysed by dihydropyrimidinase: hydA (HUB98_14590).
3) 3-Ureidopropionate <=> beta-Alanine. 3-Ureidopropionate + H2O <=> beta-Alanine + CO2 + Ammonia (R00905, EC 3.5.1.6). Catalysed by beta-ureidopropionase: HUB98_14605.
4) New starting compound: Thymine <=> (R)-5,6-Dihydrothymine. (R)-5,6-Dihydrothymine + NAD+ <=> Thymine + NADH + H+ (R11026, EC 1.3.1.1). Catalysed by dihydropyrimidine dehydrogenase (NAD+) subunit PreT: HUB98_14600; dihydropyrimidine dehydrogenase (NAD+) subunit PreA: preA.
5) (R)-5,6-Dihydrothymine <=> (R)-3-Ureidoisobutyrate. (R)-5,6-Dihydrothymine + H2O <=> (R)-3-Ureidoisobutyrate (R03055, EC 3.5.2.2). Catalysed by dihydropyrimidinase: hydA.
6) (R)-3-Ureidoisobutyrate <=> (R)-3-Amino-2-methylpropanoate. (R)-3-Ureidoisobutyrate + H2O <=> (R)-3-Amino-2-methylpropanoate + CO2 + Ammonia (R04666, EC 3.5.1.6). Catalysed by beta-ureidopropionase: HUB98_14605.

[Pyrimidine deoxyribonucleotide biosynthesis, UDP => dTTP (module M00938, complete in this genome)]
1) UDP <=> dUDP. Reaction R02018 (HUB98_05550, HUB98_20015, HUB98_27340, HUB98_05545, HUB98_20010), as in step 7 of module M00053.
2) dUDP <=> dUTP. Reaction R02331 (ndk), as in step 8 of module M00053.
3) dUTP <=> dUMP. dUTP + H2O <=> dUMP + Diphosphate (R02100, EC 3.6.1.23). Catalysed by dUTP diphosphatase: dut (HUB98_28245).
4) dUMP <=> dTMP. dUMP + 5,10-Methylenetetrahydrofolate <=> Dihydrofolate + dTMP (R02101, EC 2.1.1.45). Catalysed by thymidylate synthase: thyA (HUB98_03400), thyA (HUB98_05530).
5) dTMP <=> dTDP. ATP + dTMP <=> ADP + dTDP (R02094, EC 2.7.4.9). Catalysed by dTMP kinase: HUB98_17170.
6) dTDP <=> dTTP. ATP + dTDP <=> ADP + dTTP (R02093, EC 2.7.4.6). Catalysed by nucleoside-diphosphate kinase: ndk.

[Ornithine biosynthesis, glutamate => ornithine (module M00028, complete in this genome)]
1) L-Glutamate <=> N-Acetyl-L-glutamate. Acetyl-CoA + L-Glutamate <=> CoA + N-Acetyl-L-glutamate (R00259, EC 2.3.1.1). Catalysed by amino-acid N-acetyltransferase: HUB98_08600; glutamate N-acetyltransferase / amino-acid N-acetyltransferase: argJ (HUB98_14105); N-acetylglutamate synthase: HUB98_21415.
2) N-Acetyl-L-glutamate <=> N-Acetyl-L-glutamate 5-phosphate. ATP + N-Acetyl-L-glutamate <=> ADP + N-Acetyl-L-glutamate 5-phosphate (R02649, EC 2.7.2.8). Catalysed by acetylglutamate kinase: argB (HUB98_14100).
3) N-Acetyl-L-glutamate 5-phosphate <=> N-Acetyl-L-glutamate 5-semialdehyde. N-Acetyl-L-glutamate 5-semialdehyde + Orthophosphate + NADP+ <=> N-Acetyl-L-glutamate 5-phosphate + NADPH + H+ (R03443, EC 1.2.1.38). Catalysed by N-acetyl-gamma-glutamyl-phosphate reductase: HUB98_14110.
4) N-Acetyl-L-glutamate 5-semialdehyde <=> N-Acetylornithine. N-Acetylornithine + 2-Oxoglutarate <=> N-Acetyl-L-glutamate 5-semialdehyde + L-Glutamate (R02283, EC 2.6.1.11). Catalysed by acetylornithine/N-succinyldiaminopimelate aminotransferase: HUB98_14095.
5) N-Acetylornithine <=> L-Ornithine. N-Acetylornithine + L-Glutamate <=> L-Ornithine + N-Acetyl-L-glutamate (R02282, EC 2.3.1.35). Catalysed by glutamate N-acetyltransferase / amino-acid N-acetyltransferase: argJ.

[Guanine ribonucleotide biosynthesis, IMP => GDP,GTP (module M00050, complete in this genome)]
1) IMP <=> Xanthosine 5'-phosphate. IMP + NAD+ + H2O <=> Xanthosine 5'-phosphate + NADH + H+ (R01130, EC 1.1.1.205). Catalysed by IMP dehydrogenase: guaB (HUB98_17495).
2) Xanthosine 5'-phosphate <=> GMP. ATP + Xanthosine 5'-phosphate + Ammonia <=> AMP + Diphosphate + GMP (R01230, EC 6.3.5.2). Catalysed by GMP synthase (glutamine-hydrolysing): guaA (HUB98_20795). Alternatively: ATP + Xanthosine 5'-phosphate + L-Glutamine + H2O <=> AMP + Diphosphate + GMP + L-Glutamate (R01231, EC 6.3.5.2). Catalysed by GMP synthase (glutamine-hydrolysing): guaA.
3) GMP <=> GDP. ATP + GMP <=> ADP + GDP (R00332, EC 2.7.4.8). Catalysed by guanylate kinase: gmk (HUB98_07515).
4) GDP <=> GTP. ATP + GDP <=> ADP + GTP (R00330, EC 2.7.4.6). Catalysed by nucleoside-diphosphate kinase: ndk.

[Pyrimidine ribonucleotide biosynthesis, UMP => UDP/UTP,CDP/CTP (module M00052, complete in this genome)]
1) UMP <=> UDP. ATP + UMP <=> ADP + UDP (R00158, EC 2.7.4.22). Catalysed by uridylate kinase: HUB98_28140.
2) UDP <=> UTP. ATP + UDP <=> ADP + UTP (R00156, EC 2.7.4.6). Catalysed by nucleoside-diphosphate kinase: ndk.
3) UTP <=> CTP. ATP + UTP + Ammonia <=> ADP + Orthophosphate + CTP (R00571, EC 6.3.4.2). Catalysed by CTP synthase: HUB98_17670. Alternatively: ATP + UTP + L-Glutamine + H2O <=> ADP + Orthophosphate + CTP + L-Glutamate (R00573, EC 6.3.4.2). Catalysed by CTP synthase: HUB98_17670.
4) CTP <=> CDP. ATP + CDP <=> ADP + CTP (R00570, EC 2.7.4.6). Catalysed by nucleoside-diphosphate kinase: ndk.

[NAD biosynthesis, aspartate => quinolinate => NAD (module M00115, complete in this genome)]
1) L-Aspartate <=> Iminoaspartate. L-Aspartate + Oxygen <=> Iminoaspartate + Hydrogen peroxide (R00481, EC 1.4.3.16). Catalysed by L-aspartate oxidase: nadB (HUB98_17385).
2) Iminoaspartate <=> Quinolinate. Quinolinate + 2 H2O + Orthophosphate <=> Iminoaspartate + Glycerone phosphate (R04292, EC 2.5.1.72). Catalysed by quinolinate synthase: nadA (HUB98_17380).
3) Quinolinate <=> Nicotinate D-ribonucleotide. Nicotinate D-ribonucleotide + Diphosphate + CO2 <=> Quinolinate + 5-Phospho-alpha-D-ribose 1-diphosphate (R03348, EC 2.4.2.19). Catalysed by nicotinate-nucleotide pyrophosphorylase (carboxylating): nadC (HUB98_17390).
4) Nicotinate D-ribonucleotide <=> Deamino-NAD+. ATP + Nicotinate D-ribonucleotide <=> Diphosphate + Deamino-NAD+ (R03005, EC 2.7.7.18). Catalysed by nicotinate-nucleotide adenylyltransferase: HUB98_08705.
5) Deamino-NAD+ <=> NAD+. ATP + Deamino-NAD+ + Ammonia <=> AMP + Diphosphate + NAD+ (R00189, EC 6.3.1.5). Catalysed by NAD+ synthase: nadE (HUB98_20490).

[Pantothenate biosynthesis, valine/L-aspartate => pantothenate (module M00119, complete in this genome)]
1) L-Valine <=> 3-Methyl-2-oxobutanoic acid. Reaction R01214 (ilvE, HUB98_12760), as in step 5 of module M00019.
